Ac/N-end rule pathway in Ectocarpus
Subsystem of phaeogem Ectocarpus sp2 MALE, a genome-scale metabolic model of Ectocarpus. It holds 21 reactions and 17 genes.

1. RXN-17850
   an N-terminal-L-methionyl-L-asparaginyl-[protein] + acetyl-CoA → an N-terminal-Nα-acetyl-L-methionyl-L-asparaginyl-[protein] + CoA + H+  (cytosol)
   Genes: Ecto_sp2_M_contig2248_6296_1

2. RXN-17851
   an N-terminal-L-methionyl-L-glutaminyl-[protein] + acetyl-CoA → an N-terminal Nα-acetyl-L-methionyl-L-glutaminyl-[protein] + CoA + H+  (cytosol)
   Genes: Ecto_sp2_M_contig2248_6296_1

3. RXN-17852
   an N-terminal-L-methionyl-L-aspartyl-[protein] + acetyl-CoA → an N-terminal-Nα-acetyl-L-methionyl-L-aspartyl-[protein] + CoA + H+  (cytosol)
   Genes: Ecto_sp2_M_contig2248_6296_1

4. RXN-17853
   an N-terminal-L-methionyl-L-glutamyl-[protein] + acetyl-CoA → an N-terminal Nα-acetyl-L-methionyl-L-glutamyl-[protein] + CoA + H+  (cytosol)
   Genes: Ecto_sp2_M_contig2248_6296_1

5. RXN-17854
   acetyl-CoA + an N-terminal-L-methionyl-L-leucyl-[protein] → H+ + an N-terminal Nα-acetyl-L-methionyl-L-leucyl-[protein] + CoA  (cytosol)
   Genes: (Ecto_sp2_M_contig138_2677_1) or (Ecto_sp2_M_contig779_14785_1) or (Ecto_sp2_M_contig1265_1927_1) or (Ecto_sp2_M_contig2702_7459_1)

6. RXN-17855
   acetyl-CoA + an N-terminal-L-methionyl-L-isoleucyl-[protein] → an N-terminal Nα-acetyl-L-methionyl-L-isoleucyl-[protein] + CoA + H+  (cytosol)
   Genes: (Ecto_sp2_M_contig779_14785_1) or (Ecto_sp2_M_contig138_2677_1)

7. RXN-17856
   acetyl-CoA + an N-terminal-L-methionyl-L-phenylalanyl-[protein] → an N-terminal Nα-acetyl-L-methionyl-L-phenylalanyl-[protein] + CoA + H+  (cytosol)
   Genes: (Ecto_sp2_M_contig138_2677_1) or (Ecto_sp2_M_contig779_14785_1) or (Ecto_sp2_M_contig1265_1927_1) or (Ecto_sp2_M_contig2702_7459_1)

8. RXN-17857
   acetyl-CoA + an N-terminal-L-methionyl-L-tryptophyl-[protein] → an N-terminal Nα-acetyl-L-methionyl-L-tryptophyl-[protein] + CoA + H+  (cytosol)
   Genes: (Ecto_sp2_M_contig779_14785_1) or (Ecto_sp2_M_contig138_2677_1)

9. RXN-17858
   acetyl-CoA + an N-terminal-L-methionyl-L-tyrosyl-[protein] → an N-terminal Nα-acetyl-L-methionyl-L-tyrosyl-[protein] + CoA + H+  (cytosol)
   Genes: (Ecto_sp2_M_contig1265_1927_1) or (Ecto_sp2_M_contig779_14785_1) or (Ecto_sp2_M_contig138_2677_1) or (Ecto_sp2_M_contig2702_7459_1)

10. RXN-17873
   an N-terminal-L-methionyl-L-alanyl-[protein] + H2O → an N-terminal L-alanyl-[protein] + L-methionine  (cytosol)
   Genes: (Ecto_sp2_M_contig830_15292_1) or (Ecto_sp2_M_contig8929_15901_1) or (Ecto_sp2_M_contig2406_6704_1 and Ecto_sp2_M_contig15322_3522_1) or (Ecto_sp2_M_contig2406_6704_1) or (Ecto_sp2_M_contig9758_16645_1) or (Ecto_sp2_M_contig8408_15416_1) or (Ecto_sp2_M_contig4456_10597_1) or (Ecto_sp2_M_contig823_15212_1) or (Ecto_sp2_M_contig579_12478_1) or (Ecto_sp2_M_contig15833_3775_1) or (Ecto_sp2_M_contig1223_1670_1 and Ecto_sp2_M_contig11411_1095_1 and Ecto_sp2_M_contig579_12478_1) or (Ecto_sp2_M_contig15322_3522_1)

11. RXN-17860
   acetyl-CoA + an N-terminal L-alanyl-[protein] → an N-terminal N-acetyl-L-alanyl-[protein] + CoA + H+  (cytosol)
   Genes: Ecto_sp2_M_contig138_2677_1

12. RXN-17874
   an N-terminal-L-methionyl-L-cysteinyl-[protein] + H2O → an N-terminal L-cysteinyl-[protein] + L-methionine  (cytosol)
   Genes: (Ecto_sp2_M_contig830_15292_1) or (Ecto_sp2_M_contig8929_15901_1) or (Ecto_sp2_M_contig2406_6704_1 and Ecto_sp2_M_contig15322_3522_1) or (Ecto_sp2_M_contig2406_6704_1) or (Ecto_sp2_M_contig9758_16645_1) or (Ecto_sp2_M_contig8408_15416_1) or (Ecto_sp2_M_contig4456_10597_1) or (Ecto_sp2_M_contig823_15212_1) or (Ecto_sp2_M_contig579_12478_1) or (Ecto_sp2_M_contig15833_3775_1) or (Ecto_sp2_M_contig1223_1670_1 and Ecto_sp2_M_contig11411_1095_1 and Ecto_sp2_M_contig579_12478_1) or (Ecto_sp2_M_contig15322_3522_1)

13. RXN-17861
   acetyl-CoA + an N-terminal L-cysteinyl-[protein] → an N-terminal Nα-acetyl-L-cysteinyl-[protein] + CoA + H+  (cytosol)
   Genes: Ecto_sp2_M_contig138_2677_1

14. RXN-17875
   an N-terminal-L-methionyl-glycyl-[protein] + H2O → an N-terminal glycyl-[protein] + L-methionine  (cytosol)
   Genes: (Ecto_sp2_M_contig8408_15416_1) or (Ecto_sp2_M_contig579_12478_1) or (Ecto_sp2_M_contig830_15292_1) or (Ecto_sp2_M_contig9758_16645_1) or (Ecto_sp2_M_contig1223_1670_1 and Ecto_sp2_M_contig11411_1095_1 and Ecto_sp2_M_contig579_12478_1) or (Ecto_sp2_M_contig823_15212_1) or (Ecto_sp2_M_contig2406_6704_1) or (Ecto_sp2_M_contig15833_3775_1) or (Ecto_sp2_M_contig4456_10597_1) or (Ecto_sp2_M_contig15322_3522_1) or (Ecto_sp2_M_contig2406_6704_1 and Ecto_sp2_M_contig15322_3522_1) or (Ecto_sp2_M_contig8929_15901_1)

15. RXN-17862
   acetyl-CoA + an N-terminal glycyl-[protein] → an N-terminal Nα-acetyl-glycyl-[protein] + CoA + H+  (cytosol)
   Genes: Ecto_sp2_M_contig138_2677_1

16. RXN-17876
   an N-terminal-L-methionyl-L-seryl-[protein] + H2O → an N-terminal L-seryl-[protein] + L-methionine  (cytosol)
   Genes: (Ecto_sp2_M_contig8408_15416_1) or (Ecto_sp2_M_contig823_15212_1) or (Ecto_sp2_M_contig9758_16645_1) or (Ecto_sp2_M_contig2406_6704_1) or (Ecto_sp2_M_contig579_12478_1) or (Ecto_sp2_M_contig15833_3775_1) or (Ecto_sp2_M_contig830_15292_1) or (Ecto_sp2_M_contig4456_10597_1) or (Ecto_sp2_M_contig15322_3522_1) or (Ecto_sp2_M_contig2406_6704_1 and Ecto_sp2_M_contig15322_3522_1) or (Ecto_sp2_M_contig8929_15901_1) or (Ecto_sp2_M_contig1223_1670_1 and Ecto_sp2_M_contig11411_1095_1 and Ecto_sp2_M_contig579_12478_1)

17. RXN-17863
   acetyl-CoA + an N-terminal L-seryl-[protein] → an N-terminal Nα-acetyl-L-seryl-[protein] + CoA + H+  (cytosol)
   Genes: Ecto_sp2_M_contig138_2677_1

18. RXN-17877
   an N-terminal-L-methionyl-L-threonyl-[protein] + H2O → an N-terminal L-threonyl-[protein] + L-methionine  (cytosol)
   Genes: (Ecto_sp2_M_contig830_15292_1) or (Ecto_sp2_M_contig823_15212_1) or (Ecto_sp2_M_contig15833_3775_1) or (Ecto_sp2_M_contig8408_15416_1) or (Ecto_sp2_M_contig579_12478_1) or (Ecto_sp2_M_contig9758_16645_1) or (Ecto_sp2_M_contig2406_6704_1) or (Ecto_sp2_M_contig1223_1670_1 and Ecto_sp2_M_contig11411_1095_1 and Ecto_sp2_M_contig579_12478_1) or (Ecto_sp2_M_contig4456_10597_1) or (Ecto_sp2_M_contig15322_3522_1) or (Ecto_sp2_M_contig2406_6704_1 and Ecto_sp2_M_contig15322_3522_1) or (Ecto_sp2_M_contig8929_15901_1)

19. RXN-17864
   acetyl-CoA + an N-terminal L-threonyl-[protein] → an N-terminal Nα-acetyl-L-threonyl-[protein] + CoA + H+  (cytosol)
   Genes: Ecto_sp2_M_contig138_2677_1

20. RXN-17878
   an N-terminal-L-methionyl-L-valyl-[protein] + H2O → an N-terminal L-valyl-[protein] + L-methionine  (cytosol)
   Genes: (Ecto_sp2_M_contig830_15292_1) or (Ecto_sp2_M_contig8929_15901_1) or (Ecto_sp2_M_contig2406_6704_1 and Ecto_sp2_M_contig15322_3522_1) or (Ecto_sp2_M_contig2406_6704_1) or (Ecto_sp2_M_contig9758_16645_1) or (Ecto_sp2_M_contig8408_15416_1) or (Ecto_sp2_M_contig4456_10597_1) or (Ecto_sp2_M_contig823_15212_1) or (Ecto_sp2_M_contig579_12478_1) or (Ecto_sp2_M_contig15833_3775_1) or (Ecto_sp2_M_contig1223_1670_1 and Ecto_sp2_M_contig11411_1095_1 and Ecto_sp2_M_contig579_12478_1) or (Ecto_sp2_M_contig15322_3522_1)

21. RXN-17859
   acetyl-CoA + an N-terminal L-valyl-[protein] → an N-terminal Nα-acetyl-L-valyl-[protein] + CoA + H+  (cytosol)
   Genes: Ecto_sp2_M_contig138_2677_1

Genes: Ecto_sp2_M_contig2248_6296_1, Ecto_sp2_M_contig138_2677_1, Ecto_sp2_M_contig779_14785_1, Ecto_sp2_M_contig1265_1927_1, Ecto_sp2_M_contig2702_7459_1, Ecto_sp2_M_contig830_15292_1, Ecto_sp2_M_contig8929_15901_1, Ecto_sp2_M_contig2406_6704_1, Ecto_sp2_M_contig15322_3522_1, Ecto_sp2_M_contig9758_16645_1, Ecto_sp2_M_contig8408_15416_1, Ecto_sp2_M_contig4456_10597_1, Ecto_sp2_M_contig823_15212_1, Ecto_sp2_M_contig579_12478_1, Ecto_sp2_M_contig15833_3775_1, Ecto_sp2_M_contig1223_1670_1, Ecto_sp2_M_contig11411_1095_1